Arginine and proline metabolism in Streptococcus australis ERR2221360
Subsystem of AGORA2 Streptococcus australis ERR2221360, a genome-scale metabolic model of Streptococcus australis ERR2221360, version 2.01. It holds 10 reactions and 7 genes.

1. 5-deoxyadenosine nuclosidase
   5-Deoxyadenosine + Water => 5-deoxyribose + Adenine  (cytosol)

2. Arginine deiminase, EC 3.5.3.6
   L-arginine + Water => L-citrulline + Ammonium  (cytosol)
   Genes: ERR2221360.contigs.RAST.CDS.1487
   MetaNetX MNXR81722

3. Carbamate kinase, EC 2.7.2.2
   ATP + Carbon dioxide + Ammonium <=> ADP + Carbamoyl phosphate + 2 proton  (cytosol)
   Genes: ERR2221360.contigs.RAST.CDS.1489
   MetaNetX MNXR81878

4. L-Erythro-4-Hydroxyglutamate:2-Oxoglutarate Aminotransferase, EC 2.6.1.1
   2-Oxoglutarate + erythro-4-hydroxy-L-glutamate(1-) => 4-hydroxy-2-oxoglutarate(2-) + L-glutamate  (cytosol)
   Genes: ERR2221360.contigs.RAST.CDS.1043
   MetaNetX MNXR33771

5. glutamate 5-kinase, EC 2.7.2.11
   ATP + L-glutamate => ADP + L-Glutamate 5-phosphate  (cytosol)
   Genes: ERR2221360.contigs.RAST.CDS.1667
   MetaNetX MNXR32778

6. Glutamate-5-semialdehyde dehydrogenase, reversible, EC 1.2.1.41
   L-Glutamate 5-phosphate + proton + Nicotinamide adenine dinucleotide phosphate - reduced <=> L-Glutamate 5-semialdehyde + Nicotinamide adenine dinucleotide phosphate + hydrogenphosphate  (cytosol)
   Genes: ERR2221360.contigs.RAST.CDS.1668
   MetaNetX MNXR2454

7. methylthioadenosine nucleosidase, EC 3.2.2.16
   5-Methylthioadenosine + Water => 5-Methylthio-D-ribose + Adenine  (cytosol)
   Genes: ERR2221360.contigs.RAST.CDS.1439 and ERR2221360.contigs.RAST.CDS.1439
   MetaNetX MNXR3638

8. ornithine transaminase, EC 2.6.1.13
   2-Oxoglutarate + Ornithine => L-Glutamate 5-semialdehyde + L-glutamate  (cytosol)
   MetaNetX MNXR32050

9. L-ProlineNADP+ 5-oxidoreductase, EC 1.5.1.2
   Nicotinamide adenine dinucleotide phosphate + L-proline <=> 1-Pyrroline-5-carboxylate + 2 proton + Nicotinamide adenine dinucleotide phosphate - reduced  (cytosol)
   Genes: ERR2221360.contigs.RAST.CDS.1669
   MetaNetX MNXR7299

10. L-ProlineNAD+ 5-Oxidoreductase, EC 1.5.1.2, 1.5.99.8
   Nicotinamide adenine dinucleotide + L-proline => 1-Pyrroline-5-carboxylate + 2 proton + Nicotinamide adenine dinucleotide - reduced  (cytosol)
   Genes: ERR2221360.contigs.RAST.CDS.1669
   Rhea 14108; KEGG R01248; MetaNetX MNXR102303

Genes: ERR2221360.contigs.RAST.CDS.1487, ERR2221360.contigs.RAST.CDS.1489, ERR2221360.contigs.RAST.CDS.1043, ERR2221360.contigs.RAST.CDS.1668, ERR2221360.contigs.RAST.CDS.1667, ERR2221360.contigs.RAST.CDS.1439, ERR2221360.contigs.RAST.CDS.1669